# Sulfur cycle - Amphimedon queenslandica (sponge)
KEGG pathway aqu01320
Organism: Amphimedon queenslandica (sponge) (Eukaryotes > Animals > other Metazoa > Poriferans)
Projected from a reference pathway through KEGG orthologs, so not all of it need apply to this organism.
Class: Pathway map

Sulfur is one of the six most common chemical elements CHNOPS that constitute living organisms. This map shows a biogeochemical cycle of sulfur compounds and how different microorganisms are responsible for chemical transformations under different environments including atmospheric, hydrospheric and lithospheric environments. Details of chemical reactions and responsible enzymes are shown in map00920 for Sulfur metabolism. Here chemical transformations are represented by KEGG modules, including sulfur reduction from elemental sulfur to hydrogen sulfide by sulfur-reducing bacteria and archaea, sulfide oxidation from hydrogen sulfide to elemental sulfur by sulfur-oxidizing phototrophs, sulfur oxidataion from thiosulfate to sulfate by sulfur-oxidizing chemotrophs, dissimilatory sulfate reduction by sulfate-reducing bacteria and archaea, and assimilatory sulfate reduction by both prokaryotes and eukaryotes excluding animals.

## Reactions
- Sulfate => Adenylyl sulfate. ATP + Sulfate <=> Diphosphate + Adenylyl sulfate (R00529, EC 2.7.7.4). Catalysed by 3'-phosphoadenosine 5'-phosphosulfate synthase: 100637112.
- Adenylyl sulfate => 3'-Phosphoadenylyl sulfate. ATP + Adenylyl sulfate <=> ADP + 3'-Phosphoadenylyl sulfate (R00509, EC 2.7.1.25). Catalysed by 3'-phosphoadenosine 5'-phosphosulfate synthase: 100637112.
- Hydrogen sulfide => L-Cysteine. O-Acetyl-L-serine + Hydrogen sulfide <=> L-Cysteine + Acetate (R00897, EC 2.5.1.47). Catalysed by cysteine synthase: 100634700.
